One subsystem of SRR9206395.asm1 (Gibbons-Lab/2021_microbiome_course_data), a genome-scale metabolic model of an organism or community that the file does not name: 7 reactions and 7 genes.
The model file names no subsystems; reactions are grouped by the subsystem or pathway that their identifiers have in BiGG, VMH, KEGG or MetaCyc, so a group may be only a fragment of its pathway.

- 3-Hydroxypropanal + H+ + NADH <=> 1,3-Propanediol + NAD+ in the cytosol. 1,3-propanediol dehydrogenase (EC 1.1.1.202), encoded by k141_17_85.
- Butanoyl-CoA <=> Isobutyryl-CoA in the cytosol. Isobutyryl-CoA mutase (EC 5.4.99.13), encoded by k141_40_87.
- Myo-Inositol + NAD+ => 2-Inosose + H+ + NADH in the cytosol. Inositol 2-dehydrogenase (EC 1.1.1.18), no gene assigned.
- Acetoacetate + Succinyl-CoA <=> Acetoacetyl-CoA + Succinate in the cytosol. 3-oxoacid CoA-transferase (Succinyl-CoA: acetoacetate) (EC 2.8.3.5), encoded by k141_10_80.
- 2 H+ [periplasm] + Menaquinone 8 [cytosol] + Succinate [cytosol] => Fumarate [cytosol] + 2 H+ [cytosol] + Menaquinol 8 [cytosol]. Fumarate reductase / succinate dehydrogenase (irreversible) (periplasmic, membrane potential dissipating), encoded by k141_10_16 and k141_10_17 and k141_10_18.
- ATP + Phosphate + Pyruvate => AMP + H+ + Phosphoenolpyruvate + Diphosphate in the cytosol. Pyruvate,phosphate dikinase. (EC 2.7.9.1), encoded by k141_19_34.
- Vinylacetyl-CoA <=> Crotonoyl-CoA in the cytosol. Vinylacetyl-CoA Delta-isomerase (EC 5.3.3.3), no gene assigned.

Subsystem: Central Metabolism